One subsystem of Path2Models BMID000000142695, a genome-scale metabolic model of Ruminococcus champanellensis (strain DSM 18848 / JCM 17042 / 18P13): 17 reactions and 6 genes.
The model assigns no subsystems; reactions are grouped by the KEGG pathway of their KEGG reaction, so a group may be only a fragment of its pathway. Arrows are two-way because the pipeline did not curate directions.

- H(+) + NADH(2-) + folate <=> dihydrofolate(2-) + NAD(+) in the intracellular. dihydrofolate:NAD+ oxidoreductase (EC 1.5.1.3), encoded by RUM_RS00580.
- H(+) + NADH(2-) + dihydrofolate(2-) <=> (6S)-5,6,7,8-tetrahydrofolate + NAD(+) in the intracellular. 5,6,7,8-tetrahydrofolate:NAD+ oxidoreductase (EC 1.5.1.3), encoded by RUM_RS00580.
- 2 H(+) + 2 NADH(2-) + folate <=> (6S)-5,6,7,8-tetrahydrofolate + 2 NAD(+) in the intracellular. 5,6,7,8-tetrahydrofolate:NAD+ oxidoreductase (EC 1.5.1.3), encoded by RUM_RS00580.
- H(+) + dihydrofolate(2-) + NADPH <=> NADP(+) + (6S)-5,6,7,8-tetrahydrofolate in the intracellular. 5,6,7,8-tetrahydrofolate:NADP+ oxidoreductase (EC 1.5.1.3), encoded by RUM_RS00580.
- H(+) + NADPH + folate <=> dihydrofolate(2-) + NADP(+) in the intracellular. dihydrofolate:NADP+ oxidoreductase (EC 1.5.1.3), encoded by RUM_RS00580.
- H(+) + dihydrofolate(2-) + ADP + phosphate <=> ATP + L-glutamate + 7,8-dihydropteroate in the intracellular. 7,8-dihydropteroate:L-glutamate ligase (ADP-forming) (EC 6.3.2.12, 6.3.2.17), encoded by RUM_RS00555 or RUM_RS07395.
- 2-Amino-4-hydroxy-6-hydroxymethyl-7,8-dihydropteridine diphosphate + 4-aminobenzoate <=> diphosphate(3-) + 7,8-dihydropteroate in the intracellular. 2-amino-4-hydroxy-6-hydroxymethyl-7,8-dihydropteridine-diphosphate:4-aminobenzoate 2-amino-4-hydroxydihydropteridine-6-methenyltransferase (EC 2.5.1.15), encoded by folP.
- H2O + 7,8-dihydropteroate <=> 4-aminobenzoate + 2-amino-6-(hydroxymethyl)-7,8-dihydropteridin-4-ol in the intracellular. 2-amino-4-hydroxy-6-hydroxymethyl-7,8-dihydropteridine:4-aminobenzoate 2-amino-4-hydroxydihydropteridine-6-methenyltransferase (EC 2.5.1.15), encoded by folP.
- H(+) + 2-Amino-4-hydroxy-6-hydroxymethyl-7,8-dihydropteridine diphosphate + AMP <=> ATP + 2-amino-6-(hydroxymethyl)-7,8-dihydropteridin-4-ol in the intracellular. ATP:2-amino-4-hydroxy-6-hydroxymethyl-7,8-dihydropteridine 6'-pyrophosphotransferase (EC 2.7.6.3), encoded by folK.
- 7,8-dihydroneopterin <=> glycolaldehyde + 2-amino-6-(hydroxymethyl)-7,8-dihydropteridin-4-ol in the intracellular. 2-amino-4-hydroxy-6-(D-erythro-1,2,3-trihydroxypropyl)-7,8-dihydropteridine glycolaldehyde-lyase (EC 4.1.2.25), encoded by folK.
- Tetrahydrofolyl-[Glu](n) + ATP + L-glutamate <=> Tetrahydrofolyl-[Glu](n) + ADP + phosphate in the intracellular. Tetrahydrofolyl-[Glu](n):L-glutamate gamma-ligase (ADP-forming) (EC 6.3.2.17), encoded by RUM_RS00555 or RUM_RS07395.
- ATP + (6S)-5,6,7,8-tetrahydrofolate + L-glutamate <=> a tetrahydrofolate-glutamate + ADP + phosphate in the intracellular. Tetrahydrofolate:L-glutamate gamma-ligase (ADP-forming) (EC 6.3.2.17), encoded by RUM_RS00555 or RUM_RS07395.
- 2 H(+) + 2 NADPH + folate <=> 2 NADP(+) + (6S)-5,6,7,8-tetrahydrofolate in the intracellular. 5,6,7,8-tetrahydrofolate:NADP+ oxidoreductase (EC 1.5.1.3), encoded by RUM_RS00580.
- H(+) + H2O + 7,8-dihydroneopterin 3'-triphosphate(4-) <=> 2,5-Diamino-6-(5'-triphosphoryl-3',4'-trihydroxy-2'-oxopentyl)- amino-4-oxopyrimidine in the intracellular. 2-Amino-4-hydroxy-6-(erythro-1,2,3-trihydroxypropyl) dihydropteridine triphosphate hydrolase (EC 3.5.4.16), encoded by folE.
- H(+) + triaminopyrimidine triphosphate <=> 2,5-Diamino-6-(5'-triphosphoryl-3',4'-trihydroxy-2'-oxopentyl)- amino-4-oxopyrimidine in the intracellular. 2,5-Diaminopyrimidine nucleoside triphosphate mutase (EC 3.5.4.16), encoded by folE.
- H(+) + H2O + GTP <=> Formamidopyrimidine nucleoside triphosphate in the intracellular. GTP 8,9-hydrolase (EC 3.5.4.16), encoded by folE.
- H2O + Formamidopyrimidine nucleoside triphosphate <=> 2 H(+) + formate + triaminopyrimidine triphosphate in the intracellular. formamidopyrimidine nucleoside triphosphate amidohydrolase (EC 3.5.4.16), encoded by folE.

Subsystem: Folate biosynthesis